Fatty Acid Metabolism in an organism or community that the file does not name
Subsystem of SRR9274826.asm1 (Gibbons-Lab/2021_microbiome_course_data), a genome-scale metabolic model of an organism or community that the file does not name. It holds 66 reactions and 12 genes.
The model file names no subsystems; reactions are grouped by the subsystem or pathway that their identifiers have in BiGG, VMH, KEGG or MetaCyc, so a group may be only a fragment of its pathway.

1. 3 hydroxyacyl CoA dehydratase  3 hydroxyheptanoyl CoA
   H2O + Hep 2 enoyl CoA ⇌ 3 Hydroxyheptanoyl CoA  (cytosol)
   Genes: k141_26_91

2. 3 hydroxyacyl CoA dehydrogenase   3 oxoheptaryl CoA
   3 Hydroxyheptanoyl CoA + NAD+ → 3 oxoheptanoyl CoA + H+ + NADH  (cytosol)
   Genes: k141_26_91

3. 3 hydroxyacyl CoA dehydratase  3 hydroxynonanoyl CoA
   H2O + Nona 2 enoyl CoA ⇌ 3 Hydroxynonanoyl CoA  (cytosol)
   Genes: k141_26_91

4. 3 hydroxyacyl CoA dehydrogenase  3 oxononaryl CoA
   3 Hydroxynonanoyl CoA + NAD+ → 3 Oxononanoyl CoA + H+ + NADH  (cytosol)
   Genes: k141_26_91

5. 3 hydroxyacyl CoA dehydratase  3 hydroxyphenyldecanoyl CoA
   H2O + Phenyl deca 2 enoyl CoA ⇌ 3 Hydroxyphenyldecanoyl CoA  (cytosol)
   Genes: k141_26_91

6. 3 hydroxyacyl CoA dehydrogenase  3 oxophenydecanoyl CoA
   3 Hydroxyphenyldecanoyl CoA + NAD+ → 3 Oxophenyldecanoyl CoA + H+ + NADH  (cytosol)
   Genes: k141_26_91

7. 3 hydroxyacyl CoA dehydratase  3 hydroxyphenylnonanoyl CoA
   H2O + Phenyl nona 2 enoyl CoA ⇌ 3 Hydroxyphenylnonanoyl CoA  (cytosol)
   Genes: k141_26_91

8. 3 hydroxyacyl CoA dehydrogenase  3 oxophenynonanoyl CoA
   3 Hydroxyphenylnonanoyl CoA + NAD+ → 3 Oxophenylnonanoyl CoA + H+ + NADH  (cytosol)
   Genes: k141_26_91

9. 3 hydroxyacyl CoA dehydratase  3 hydroxyphenyloctanoyl CoA
   H2O + Phenyl octa 2 enoyl CoA ⇌ 3 Hydroxyphenyloctanoyl CoA  (cytosol)
   Genes: k141_26_91

10. 3 hydroxyacyl CoA dehydrogenase  3 oxophenyoctanoyl CoA
   3 Hydroxyphenyloctanoyl CoA + NAD+ → 3 Oxophenyloctanoyl CoA + H+ + NADH  (cytosol)
   Genes: k141_26_91

11. 3 hydroxyacyl CoA dehydratase  3 hydroxyphenylheptanoyl CoA
   H2O + Phenyl hepta 2 enoyl CoA ⇌ 3 Hydroxyphenylheptanoyl CoA  (cytosol)
   Genes: k141_26_91

12. 3 hydroxyacyl CoA dehydrogenase  3 oxophenyheptanoyl CoA
   3 Hydroxyphenylheptanoyl CoA + NAD+ → 3 Oxophenylheptanoyl CoA + H+ + NADH  (cytosol)
   Genes: k141_26_91

13. 3 hydroxyacyl CoA dehydratase  3 hydroxyphenylhexanoyl CoA
   H2O + Phenyl hexa 2 enoyl CoA ⇌ 3 Hydroxyphenylhexanoyl CoA  (cytosol)
   Genes: k141_26_91

14. 3 hydroxyacyl CoA dehydrogenase  3 oxophenyhexanoyl CoA
   3 Hydroxyphenylhexanoyl CoA + NAD+ → 3 Oxophenylhexanoyl CoA + H+ + NADH  (cytosol)
   Genes: k141_26_91

15. 3 hydroxyacyl CoA dehydratase  3 hydroxyphenylpentanoyl CoA
   H2O + Phenyl pent 2 enoyl CoA ⇌ 3 Hydroxyphenylpentanoyl CoA  (cytosol)
   Genes: k141_26_91

16. 3 hydroxyacyl CoA dehydrogenase  3 oxophenypentanoyl CoA
   3 Hydroxyphenylpentanoyl CoA + NAD+ → 3 Oxophenylpentanoyl CoA + H+ + NADH  (cytosol)
   Genes: k141_26_91

17. 3 hydroxyacyl CoA dehydratase  3 hydroxyphenylbutyryl CoA
   H2O + 4 Phenyl but 2 enoyl CoA ⇌ 3 Hydroxyphenylbutanoyl CoA  (cytosol)
   Genes: k141_26_91

18. 3 hydroxyacyl CoA dehydrogenase  3 oxophenybutyryl CoA
   3 Hydroxyphenylbutanoyl CoA + NAD+ → 3 Oxophenylbutanoyl CoA + H+ + NADH  (cytosol)
   Genes: k141_26_91

19. 3 hydroxyacyl CoA dehydratase  3 hydroxy 6 acetylthiohexanoyl CoA
   6 acetylthiohex 2 enoyl CoA + H2O ⇌ 3 Hydroxy 6 acetylthiohexanoyl CoA  (cytosol)
   Genes: k141_26_91

20. 3 hydroxyacyl CoA dehydrogenase  3 oxo 6acetylthiohexanoyl CoA
   3 Hydroxy 6 acetylthiohexanoyl CoA + NAD+ → 3 Oxo 6 acetylthiohexanoyl CoA + H+ + NADH  (cytosol)
   Genes: k141_26_91

21. 3 hydroxyacyl CoA dehydratase  3 hydroxy  7Z  tetradecenyl CoA
   S 3 hydroxy 7Z tetradecenyl CoA ⇌ H2O + Trans cis tetradeca 2 7 dienoyl CoA  (cytosol)
   Genes: k141_26_91

22. Acyl CoA dehydrogenase  cis tetradec 7 enoyl CoA
   FAD + Tetradecenoyl-CoA (n-C14:1CoA) ⇌ FADH2 + Trans cis tetradeca 2 7 dienoyl CoA  (cytosol)

23. 3 hydroxyacyl CoA dehydratase  3 hydroxy  5Z  dodedecenyl CoA
   S 3 hydroxy 5Z dodedecenyl CoA ⇌ Trans cis dodedeca 2 5 dienoyl CoA + H2O  (cytosol)
   Genes: k141_26_91

24. Acyl CoA dehydrogenase  cis dodedec 5 enoyl CoA  C121d5
   Cis dodedec 5 enoyl CoA + FAD + H+ ⇌ Trans cis dodedeca 2 5 dienoyl CoA + FADH2  (cytosol)

25. 3 hydroxyacyl CoA dehydratase  3 hydroxy  5Z  tetradecenyl CoA
   3-hydroxy-(5Z)-dodecenoyl-CoA ⇌ H2O + Trans cis tetradeca 2 5 dienoyl CoA  (cytosol)
   Genes: k141_26_91

26. 3 hydroxyacyl CoA dehydratase  3 hydroxy  5Z 8Z  tetradec dienyl CoA
   S 3 hydroxy 5Z 8Z tetradecedienyl CoA ⇌ H2O + Trans cis cis tetradec 2 5 8 trienoyl CoA  (cytosol)
   Genes: k141_26_91

27. 3 hydroxyacyl CoA dehydratase  3 hydroxy  6Z  dodedecenyl CoA
   S 3 hydroxy 6Z dodedecenyl CoA ⇌ Trans cis dodedec 2 6 dienoyl CoA + H2O  (cytosol)
   Genes: k141_26_91

28. 3 hydroxyacyl CoA dehydratase  3 hydroxy  4Z  decenyl CoA
   3 Hydroxy 4Z decenoyl CoA ⇌ 2 trans 4 cis decadienoyl CoA + H2O  (cytosol)
   Genes: k141_26_91

29. 2 4 dienoyl CoA reductase
   2 trans 4 cis decadienoyl CoA + H+ + NADPH → Trans-Dec-2-enoyl-CoA + NADP+  (cytosol)
   Genes: k141_60_106

30. Acyl CoA dehydrogenase  4 cis decenoyl CoA
   4 cis decenoyl CoA + FAD + 2 H+ ⇌ 2 trans 4 cis decadienoyl CoA + FADH2  (cytosol)

31. Linoleoyl-CoA hydrolase (18:2(9Z,12Z)), EC 3.1.2.2
   H2O + Linoleic coenzyme A → CoA + H+ + Linoleic acid (all cis C18:2) n-6  (cytosol)
   Genes: k141_47_48

32. Fatty acid  CoA ligase  tetradecenoate, EC 6.2.1.3
   ATP + CoA + Tetradecenoate (n-C14:1) → AMP + Diphosphate + Tetradecenoyl-CoA (n-C14:1CoA)  (cytosol)
   Genes: k141_21_19 or k141_40_12 or k141_45_21 or k141_60_82 or k141_66_21

33. Fatty acid  CoA ligase  hexanoate
   ATP + CoA + Hexanoate (n-C6:0) → AMP + Hexanoyl-CoA (n-C6:0CoA) + Diphosphate  (cytosol)

34. 3 hydroxyacyl CoA dehydrogenase  3 oxo  7Z  tetradecenyl CoA
   S 3 hydroxy 7Z tetradecenyl CoA + NAD+ → 3 oxo 7Z tetradecenyl CoA + H+ + NADH  (cytosol)
   Genes: k141_26_91

35. Acetyl CoA C acyltransferase  cis dodedec 5 enoyl CoA  C121d5
   3 oxo 7Z tetradecenyl CoA + CoA → Acetyl-CoA + Cis dodedec 5 enoyl CoA  (cytosol)

36. Fatty acid synthase  n C80   lumped reaction, EC 2.3.1.85
   Acetyl-CoA + 8 H+ + 3 Malonyl CoA + 6 NADPH → 3 CO2 + 4 CoA + 2 H2O + 6 NADP+ + Octanoate (n-C8:0)  (cytosol)
   Genes: k141_32_9 or (k141_32_9 and k141_46_157)

37. Fatty acid synthase  n C100, EC 2.3.1.85
   3 H+ + Malonyl CoA + 2 NADPH + Octanoate (n-C8:0) → CO2 + CoA + Decanoate (n-C10:0) + H2O + 2 NADP+  (cytosol)
   Genes: k141_32_9 or (k141_32_9 and k141_46_157)

38. Fatty acid synthase  n C120, EC 2.3.1.85
   Decanoate (n-C10:0) + 3 H+ + Malonyl CoA + 2 NADPH → CO2 + CoA + Dodecanoate (n-C12:0) + H2O + 2 NADP+  (cytosol)
   Genes: k141_32_9 or (k141_32_9 and k141_46_157)

39. Fatty acid synthase  n C140, EC 2.3.1.85
   Dodecanoate (n-C12:0) + 3 H+ + Malonyl CoA + 2 NADPH → CO2 + CoA + H2O + 2 NADP+ + Tetradecanoate (n-C14:0)  (cytosol)
   Genes: k141_32_9 or (k141_32_9 and k141_46_157)

40. Fatty acid oxidation (tetradecanoate)
   ATP + 7 CoA + 6 FAD + 6 H2O + 6 NAD+ + Tetradecanoate (n-C14:0) → 7 Acetyl-CoA + AMP + 6 FADH2 + 6 H+ + 6 NADH + Diphosphate  (cytosol)
   Genes: k141_26_91

41. Fatty acid synthase  n C160, EC 2.3.1.85
   3 H+ + Malonyl CoA + 2 NADPH + Tetradecanoate (n-C14:0) → CO2 + CoA + H2O + Hexadecanoate (n-C16:0) + 2 NADP+  (cytosol)
   Genes: k141_32_9 or (k141_32_9 and k141_46_157)

42. Fatty acid oxidation (n-C16:0)
   ATP + 8 CoA + 7 FAD + 7 H2O + Hexadecanoate (n-C16:0) + 7 NAD+ → 8 Acetyl-CoA + AMP + 7 FADH2 + 7 H+ + 7 NADH + Diphosphate  (cytosol)
   Genes: k141_26_91

43. Fatty acid synthase  n C180, EC 2.3.1.85
   3 H+ + Hexadecanoate (n-C16:0) + Malonyl CoA + 2 NADPH → CO2 + CoA + H2O + 2 NADP+ + Octadecanoate (n-C18:0)  (cytosol)
   Genes: k141_32_9 or (k141_32_9 and k141_46_157)

44. Fatty acid oxidation (octadecanoate)
   ATP + 9 CoA + 8 FAD + 8 H2O + 8 NAD+ + Octadecanoate (n-C18:0) → 9 Acetyl-CoA + AMP + 8 FADH2 + 8 H+ + 8 NADH + Diphosphate  (cytosol)
   Genes: k141_26_91

45. Fatty acid synthase  n C181
   4 H+ + Hexadecanoate (n-C16:0) + Malonyl CoA + 3 NADPH + O2 → CO2 + CoA + 3 H2O + 3 NADP+ + Octadecenoate (n-C18:1)  (cytosol)
   Genes: k141_32_9 and k141_46_157

46. FAO10
   ATP + 9 CoA + 7 FAD + 8 H2O + 8 NAD+ + Octadecenoate (n-C18:1) → 9 Acetyl-CoA + AMP + 7 FADH2 + 8 H+ + 8 NADH + Diphosphate  (cytosol)
   Genes: k141_26_91

47. Fatty acid synthase  n C161
   4 H+ + Malonyl CoA + 3 NADPH + O2 + Tetradecanoate (n-C14:0) → CO2 + CoA + 3 H2O + Hexadecenoate (n-C16:1) + 3 NADP+  (cytosol)
   Genes: k141_32_9 and k141_46_157

48. FAO11
   ATP + 8 CoA + 6 FAD + 7 H2O + Hexadecenoate (n-C16:1) + 7 NAD+ → 8 Acetyl-CoA + AMP + 6 FADH2 + 7 H+ + 7 NADH + Diphosphate  (cytosol)
   Genes: k141_26_91

49. Long-Chain-Fatty-Acid Coenzyme A Ligase
   ATP + CoA + Dodecanoate (n-C12:0) → AMP + Dodecanoyl-CoA (n-C12:0CoA) + Diphosphate  (cytosol)
   Genes: k141_21_19 or k141_40_12 or k141_45_21 or k141_60_82 or k141_66_21

50. 3 hydroxyacyl CoA dehydrogenase  3 oxo  5Z  dodedecenyl CoA
   S 3 hydroxy 5Z dodedecenyl CoA + NAD+ → 3 oxo 5Z dodedecenyl CoA + H+ + NADH  (cytosol)
   Genes: k141_26_91

51. Acetyl CoA C acyltransferase  cis dec 3 enoyl CoA  C101d3
   3 oxo 5Z dodedecenyl CoA + CoA → Acetyl-CoA + 1-decanoyl-CoA  (cytosol)

52. Decenyl coa cis trans isomerization  cis dec 3 enoyl CoA
   1-decanoyl-CoA → Trans-Dec-2-enoyl-CoA + H+  (cytosol)
   Genes: k141_26_91

53. 3 hydroxyacyl CoA dehydrogenase  3 oxo  5Z  tetradecenyl CoA
   3-hydroxy-(5Z)-dodecenoyl-CoA + NAD+ → 3 oxo 5Z tetradecenyl CoA + H+ + NADH  (cytosol)
   Genes: k141_26_91

54. 3 hydroxyacyl CoA dehydrogenase  3 oxo  5Z 8Z  tetradec dienyl CoA
   S 3 hydroxy 5Z 8Z tetradecedienyl CoA + NAD+ → 3 oxo 5Z 8Z tetradec dienyl CoA + H+ + NADH  (cytosol)
   Genes: k141_26_91

55. Acetyl CoA C acyltransferase  cis cis dodedec 3 6 dienoyl CoA
   3 oxo 5Z 8Z tetradec dienyl CoA + CoA → Acetyl-CoA + Cis cis dodedec 3 6 dienoyl CoA  (cytosol)

56. Cis trans isomerization  cis trans isomerization  3Z 6Z dodec dienoyl CoA
   Cis cis dodedec 3 6 dienoyl CoA → Trans cis dodedec 2 6 dienoyl CoA  (cytosol)
   Genes: k141_26_91

57. 3 hydroxyacyl CoA dehydrogenase  3 oxo  6Z  dodedecenyl CoA
   S 3 hydroxy 6Z dodedecenyl CoA + NAD+ → 3 oxo 6Z dodedecenyl CoA + H+ + NADH  (cytosol)
   Genes: k141_26_91

58. Acetyl CoA C acyltransferase  4 cis decenoyl CoA
   3 oxo 6Z dodedecenyl CoA + CoA → Acetyl-CoA + 4 cis decenoyl CoA  (cytosol)

59. 3 hydroxyacyl CoA dehydrogenase  3 oxo  4Z  decenyl CoA
   3 Hydroxy 4Z decenoyl CoA + NAD+ → 3 oxo 4Z decenoyl CoA + H+ + NADH  (cytosol)
   Genes: k141_26_91

60. Palmitoyl Coenzyme A Hydrolase
   H2O + Vaccenyl coenzyme A → CoA + H+ + Vaccenic acid  (cytosol)
   Genes: k141_47_48

61. Malonyl-CoA Decarboxylase cytoplasmic, EC 4.1.1.9
   H+ + Malonyl CoA → Acetyl-CoA + CO2  (cytosol)
   Genes: k141_32_7 and k141_32_8

62. PLCD
   H2O + Phosphatidyl 1D myo inositol → 1,2-Diacyl-sn-glycerol (dihexadecanoyl, n-C16:0) + H+ + 1D-myo-Inositol 1-phosphate  (cytosol)

63. Fatty acid CoA thioesterase  pentanoate
   H2O + Pentanoyl-CoA → CoA + H+ + Pentanoate  (cytosol)
   Genes: k141_47_48

64. Fatty acid  CoA ligase  pentanoate
   ATP + CoA + Pentanoate → AMP + Diphosphate + Pentanoyl-CoA  (cytosol)

65. Fatty acid CoA thioesterase  heptanoate
   H2O + Heptanoyl-COA → CoA + H+ + Heptanoate  (cytosol)
   Genes: k141_47_48

66. Acyl-CoA synthetase (7:0)
   ATP + CoA + Heptanoate → AMP + Heptanoyl-COA + Diphosphate  (cytosol)
   Genes: k141_21_19 or k141_66_21

Genes: k141_26_91, k141_60_106, k141_47_48, k141_21_19, k141_40_12, k141_45_21, k141_60_82, k141_66_21, k141_32_9, k141_46_157, k141_32_7, k141_32_8